One subsystem of Path2Models BMID000000140454, a genome-scale metabolic model of Bradyrhizobium japonicum (strain USDA 110): 26 reactions and 42 genes.
The model assigns no subsystems; reactions are grouped by the KEGG pathway of their KEGG reaction, so a group may be only a fragment of its pathway. Arrows are two-way because the pipeline did not curate directions.

1. CDP-diacylglycerol:L-serine 3-phosphatidyltransferase, EC 2.7.8.8
   H(+) + CMP + 3-sn-phosphatidyl-L-serine ⇌ a CDP-diacylglycerol + L-serine  (intracellular)
   Genes: blr3797 or MetaCyc_GJEJ_3821_MONOMER

2. CDP-diacylglycerol:choline O-phosphatidyltransferase, EC 2.7.8.24
   H(+) + a 1,2-diacyl-sn-glycero-3-phosphocholine + CMP ⇌ a CDP-diacylglycerol + choline  (intracellular)
   Genes: bll4585 or MetaCyc_GJEJ_4617_MONOMER

3. CTP:phosphatidate cytidyltransferase, EC 2.7.7.41
   H(+) + diphosphate(3-) + a CDP-diacylglycerol ⇌ H(+) + a 1,2-diacylglycerol-3-phosphate + CTP(3-)  (intracellular)
   Genes: bll4856 or MetaCyc_GJEJ_4889_MONOMER

4. acyl-CoA:1-acyl-sn-glycerol-3-phosphate 2-O-acyltransferase, EC 2.3.1.51
   a 1,2-diacylglycerol-3-phosphate + CoA ⇌ 1-acyl-sn-glycerol 3-phosphate + acyl-CoA  (intracellular)
   Genes: blr1393 or MetaCyc_GJEJ_1406_MONOMER

5. acyl-CoA:sn-glycerol-3-phosphate 1-O-acyltransferase, EC 2.3.1.15
   CoA + 1-acyl-sn-glycerol 3-phosphate ⇌ acyl-CoA + sn-glycerol 3-phosphate(2-)  (intracellular)
   Genes: bll5021 or blr5101 or MetaCyc_GJEJ_5058_MONOMER or MetaCyc_GJEJ_5139_MONOMER

6. sn-Glycero-3-phosphoethanolamine glycerophosphohydrolase, EC 3.1.4.2, 3.1.4.46
   H2O + sn-glycero-3-phosphoethanolamine zwitterion ⇌ H(+) + ethanolamine + sn-glycerol 3-phosphate(2-)  (intracellular)
   Genes: bll4185 or blr6584

7. ethanolamine ammonia-lyase (acetaldehyde-forming), EC 4.3.1.7
   NH4(+) + acetaldehyde ⇌ ethanolamine  (intracellular)
   Genes: blr2994 or blr2996 or MetaCyc_GJEJ_3018_MONOMER or MetaCyc_GJEJ_3020_MONOMER

8. L-1-phosphatidylethanolamine:L-serine phosphatidyltransferase, EC 2.7.8.29
   ethanolamine + 3-sn-phosphatidyl-L-serine ⇌ sn-glycero-3-phosphoethanolamine zwitterion + L-serine  (intracellular)
   Genes: bll6631 or blr3796

9. 1-Acyl-sn-glycero-3-phosphoethanolamine aldehydohydrolase, EC 3.1.1.5
   H2O + 1-acyl-sn-glycero-3-phosphoethanolamine ⇌ H(+) + sn-glycero-3-phosphoethanolamine zwitterion + fatty acid anion  (intracellular)
   Genes: bll7739

10. L-2-Lysophosphatidylethanolamine aldehydohydrolase, EC 3.1.1.5
   H2O + 2-acyl-sn-glycero-3-phosphoethanolamine ⇌ sn-glycero-3-phosphoethanolamine zwitterion + fatty acid anion  (intracellular)
   Genes: bll7739

11. R02744, EC 3.1.1.5
   H2O + 2-acylglycerophosphocholine ⇌ H(+) + L-alpha-glycerophosphocholine + fatty acid anion  (intracellular)
   Genes: bll7739 or MetaCyc_GJEJ_7795_MONOMER

12. 1-Acyl-sn-glycero-3-phosphocholine acylhydrolase, EC 3.1.1.4, 3.1.1.5
   H2O + 1-acylglycerophosphocholine ⇌ L-alpha-glycerophosphocholine + fatty acid anion  (intracellular)
   Genes: bll7739

13. sn-Glycero-3-phosphocholine glycerophosphohydrolase, EC 3.1.4.2, 3.1.4.46
   H2O + L-alpha-glycerophosphocholine ⇌ H(+) + sn-glycerol 3-phosphate(2-) + choline  (intracellular)
   Genes: bll4185 or blr6584

14. sn-Glycerol-3-phosphate:NAD+ 2-oxidoreductase, EC 1.1.1.261, 1.1.1.8, 1.1.1.94
   H(+) + NADH(2-) + glycerone phosphate ⇌ sn-glycerol 3-phosphate(2-) + NAD(+)  (intracellular)
   Genes: blr0568

15. sn-Glycerol-3-phosphate:NADP+ 2-oxidoreductase, EC 1.1.1.261, 1.1.1.94
   H(+) + NADPH + glycerone phosphate ⇌ NADP(+) + sn-glycerol 3-phosphate(2-)  (intracellular)
   Genes: blr0568 or MetaCyc_GJEJ_573_MONOMER

16. sn-Glycerol-3-phosphate:(acceptor) 2-oxidoreductase, EC 1.1.5.3, 1.1.99.5
   H(+) + sn-glycerol 3-phosphate(2-) + FAD ⇌ H(+) + FADH2 + glycerone phosphate  (intracellular)
   Genes: bll7106 or blr2436

17. CDP-diacylglycerol:sn-glycerol-3-phosphate 3-phosphatidyltransferase, EC 2.7.8.5
   H(+) + CMP + 3-(3-sn-phosphatidyl)-sn-glycerol 1-phosphate ⇌ a CDP-diacylglycerol + sn-glycerol 3-phosphate(2-)  (intracellular)
   Genes: bll4124 or blr7471 or MetaCyc_GJEJ_7526_MONOMER or MetaCyc_GJEJ_4150_MONOMER

18. Phosphatidylglycerophosphate phosphohydrolase, EC 3.1.3.27
   H2O + 3-(3-sn-phosphatidyl)-sn-glycerol 1-phosphate ⇌ sn-glycerol 3-phosphate(2-) + phosphate  (intracellular)

19. Phsophatidyl-L-serine carboxy-lyase, EC 4.1.1.65
   H(+) + 3-sn-phosphatidyl-L-serine ⇌ CO(2) + sn-glycero-3-phosphoethanolamine zwitterion  (intracellular)
   Genes: bll6631 or blr3796 or MetaCyc_GJEJ_3820_MONOMER or MetaCyc_GJEJ_6682_MONOMER

20. 2-Acyl-sn-glycero-3-phosphoethanolamine O-acyltransferase, EC 2.3.1.40
   2-acyl-sn-glycero-3-phosphoethanolamine + acyl-[acyl-carrier protein] ⇌ sn-glycero-3-phosphoethanolamine zwitterion + holo-[acyl-carrier protein]  (intracellular)
   Genes: bll2324

21. S-Adenosyl-L-methionine:phosphatidylethanolamine N-methyltransferase, EC 2.1.1.17
   H(+) + S-adenosyl-L-homocysteine + phosphatidyl-N-methylethanolamine ⇌ S-adenosyl-L-methionine + sn-glycero-3-phosphoethanolamine zwitterion  (intracellular)
   Genes: bll6634 or bll6994 or blr0681 or MetaCyc_GJEJ_687_MONOMER or MetaCyc_GJEJ_4837_MONOMER or MetaCyc_GJEJ_8224_MONOMER or MetaCyc_GJEJ_6685_MONOMER or MetaCyc_GJEJ_7047_MONOMER

22. S-Adenosyl-L-methionine:phosphatidyl-N-dimethylethanolamine N-methyltransferase, EC 2.1.1.16, 2.1.1.71
   H(+) + a 1,2-diacyl-sn-glycero-3-phosphocholine + S-adenosyl-L-homocysteine ⇌ S-adenosyl-L-methionine + phosphatidyl-N,N-dimethylethanolamine  (intracellular)
   Genes: bll6634 or bll6994 or blr0681 or MetaCyc_GJEJ_687_MONOMER or MetaCyc_GJEJ_4837_MONOMER or MetaCyc_GJEJ_8224_MONOMER

23. S-Adenosyl-L-methionine:phosphatidyl-N-methylethanolamine N-methyltransferase, EC 2.1.1.16, 2.1.1.71
   H(+) + S-adenosyl-L-homocysteine + phosphatidyl-N,N-dimethylethanolamine ⇌ S-adenosyl-L-methionine + phosphatidyl-N-methylethanolamine  (intracellular)
   Genes: bll6634 or bll6994 or blr0681 or MetaCyc_GJEJ_687_MONOMER or MetaCyc_GJEJ_4837_MONOMER or MetaCyc_GJEJ_8224_MONOMER

24. ATP:1,2-diacylglycerol 3-phosphotransferase, EC 2.7.1.107
   H(+) + a 1,2-diacylglycerol-3-phosphate + ADP ⇌ ATP + 1,2-diacyl-sn-glycerol  (intracellular)
   Genes: bsr3779

25. 1,2-diacyl-sn-glycerol 3-phosphate phosphohydrolase, EC 3.1.3.4, 3.1.3.81
   1,2-diacyl-sn-glycerol + phosphate ⇌ a 1,2-diacylglycerol-3-phosphate + H2O  (intracellular)
   Genes: bsr3779

26. CTP:1,2-diacyl-sn-glycerol 3-phosphotransferase, EC 2.7.1.174
   H(+) + a 1,2-diacylglycerol-3-phosphate + CDP ⇌ 1,2-diacyl-sn-glycerol + CTP(3-)  (intracellular)
   Genes: bsr3779

Subsystem: Glycerophospholipid metabolism